A KEGG organism pathway
Organism: Fusobacterium vincentii 3_1_27 (Prokaryotes > Bacteria > Fusobacteriota > Fusobacterium)
Genes are placed on KEGG's reference pathway by orthology. The organism may not use every step.
Only part of this genome's gene assignments is listed here.

[Interactions and regulation (reference wiring, genes placed by orthology)]
  D-Galactose activates HMPREF0405_00627 [mglB].

[Genes]
  HMPREF0405_00627: hypothetical protein [K10540]

This pathway is Bacterial chemotaxis - Fusobacterium vincentii 3_1_27.
KEGG pathway fnt02030
Class: Cellular Processes > Cell motility
